yl_cyto_manipulated (erik40021/Modeling_iGEM): Thiamine Metabolism
Organism: an organism or community that the file does not name
14 reactions.

1. 4 amino 5 hydroxymethyl 2 methylpyrimidine synthetase (AHMMPS)
   2 H + 5 amino 1 5 phospho D ribosyl imidazole -> Phosphate + 4 Amino 5 hydroxymethyl 2 methylpyrimidine + Glycolaldehyde  (cytoplasm)

2. hydroxymethylpyrimidine kinase ATP (HMPK1), EC 2.7.1.49
   ATP + 4 Amino 5 hydroxymethyl 2 methylpyrimidine -> H + ADP + 4 Amino 2 methyl 5 phosphomethylpyrimidine  (cytoplasm)

3. phosphomethylpyrimidine kinase (PMPK), EC 2.7.4.7
   ATP + 4 Amino 2 methyl 5 phosphomethylpyrimidine -> ADP + 2 Methyl 4 amino 5 hydroxymethylpyrimidine diphosphate  (cytoplasm)

4. thiamine phosphate diphosphorylase (TMPPP), EC 2.5.1.3
   H + 4 Methyl 5 2 phosphoethyl thiazole + 2 Methyl 4 amino 5 hydroxymethylpyrimidine diphosphate -> Diphosphate + Thiamin_monophosphate  (cytoplasm)

5. thiamin phosphatase (THMP), EC 3.1.3.2
   H2O + Thiamin_monophosphate -> Phosphate + Thiamin  (cytoplasm)

6. thiamine diphosphokinase (TMDPK), EC 2.7.6.2
   ATP + Thiamin -> H + AMP + Thiamine_diphosphate  (cytoplasm)

7. thiamine diphosphate kinase (TMDPPK), EC 2.7.4.15, 2.7.6.2
   ATP + Thiamine_diphosphate -> ADP + Thiamin_triphosphate  (cytoplasm)

8. thiamine phosphate kinase (TMPKr)
   ATP + Thiamin_monophosphate <-> ADP + Thiamine_diphosphate  (cytoplasm)

9. thiaminase (TMN), EC 3.5.99.2
   H2O + Thiamin -> H + 4 Amino 5 hydroxymethyl 2 methylpyrimidine + 4 Methyl 5 2 hydroxyethyl thiazole  (cytoplasm)

10. hydroxyethylthiazole kinase (HETZK), EC 2.7.1.50
   ATP + 4 Methyl 5 2 hydroxyethyl thiazole -> H + ADP + 4 Methyl 5 2 phosphoethyl thiazole  (cytoplasm)

11. thiamin diphosphatase extracellular (THMDPe), EC 3.1.3.2
   2 H2O + Thiamine_diphosphate -> H + 2 Phosphate + Thiamin  (extracellular)

12. thiamin phosphatase extracellular (THMPe), EC 3.1.3.2
   H2O + Thiamin_monophosphate -> Phosphate + Thiamin  (extracellular)

13. thiazole phosphate synthesis xylulose 5 phosphate yeast specific (THZPSN1_SC)
   H + Glycine + O Acetyl L homoserine + L_Cysteine + D Xylulose 5 phosphate -> 3 H2O + CO2 + 4_Aminobutanoate + Acetate + Pyruvate + Ammonium + 4 Methyl 5 2 phosphoethyl thiazole  (cytoplasm)

14. thiazole phosphate synthesis ribose 5 phosphate yeast specifc (THZPSN2_SC)
   H + Glycine + O Acetyl L homoserine + alpha D Ribose 5 phosphate + L_Cysteine -> 3 H2O + CO2 + 4_Aminobutanoate + Acetate + Pyruvate + Ammonium + 4 Methyl 5 2 phosphoethyl thiazole  (cytoplasm)